# Cardiolipin Biosynthesis CL(12:0/17:0/19:0/i-21:0) (SMP0265328)

Organism: Mus musculus
Category: Metabolite Pathway / Metabolic

## Description
Cardiolipin (CL) is an important component of the inner mitochondrial membrane where it constitutes about 20% of the total lipid composition. It is essential for the optimal function of numerous enzymes that are involved in mitochondrial energy metabolism (Wikipedia). Cardiolipin biosynthesis occurs mainly in the mitochondria, but there also exists an alternative synthesis route for CDP-diacylglycerol that takes place in the endoplasmic reticulum. This second route may supplement this pathway. All membrane-localized enzymes are coloured dark green in the image. First, dihydroxyacetone phosphate (or glycerone phosphate) from glycolysis is used by the cytosolic enzyme glycerol-3-phosphate dehydrogenase [NAD(+)] to synthesize sn-glycerol 3-phosphate. Second, the mitochondrial outer membrane enzyme glycerol-3-phosphate acyltransferase esterifies an acyl-group to the sn-1 position of sn-glycerol 3-phosphate to form 1-acyl-sn-glycerol 3-phosphate (lysophosphatidic acid or LPA). Third, the enzyme 1-acyl-sn-glycerol-3-phosphate acyltransferase converts LPA into phosphatidic acid (PA or 1,2-diacyl-sn-glycerol 3-phosphate) by esterifying an acyl-group to the sn-2 position of the glycerol backbone. PA is then transferred to the inner mitochondrial membrane to continue cardiolipin synthesis. Fourth, magnesium-dependent phosphatidate cytidylyltransferase catalyzes the conversion of PA into CDP-diacylglycerol. Fifth, CDP-diacylglycerol--glycerol-3-phosphate 3-phosphatidyltransferase synthesizes phosphatidylglycerophosphate (PGP). Sixth, phosphatidylglycerophosphatase and protein-tyrosine phosphatase dephosphorylates PGP to form phosphatidylglycerol (PG). Last, cardiolipin synthase catalyzes the synthesis of cardiolipin by transferring a phosphatidyl group from a second CDP-diacylglycerol to PG. It requires a divalent metal cation cofactor.

## References
PMID 3027100, PMID 3755721, PMID 3015943, PMID 1721057, PMID 16682971, PMID 16141072